Glycolysis/gluconeogenesis in Escherichia coli DEC6E
Subsystem of AGORA2 Escherichia coli DEC6E, a genome-scale metabolic model of Escherichia coli DEC6E, version 2.01. It holds 38 reactions and 61 genes.

- H2O + Salicin 6-phosphate -> 2-(Hydroxymethyl)phenol + D-Glucose 6-phosphate in the cytosol. 6-phospho-beta-glucosidase (EC 3.2.1.86), encoded by WP_000110363.1 or BB92_RS08175 or WP_001336277.1 or WP_000078757.1. MetaNetX MNXR68225.
- D-Glucose 6-phosphate <-> beta-D-glucose 6-phosphate in the cytosol. alpha-D-Glucose 6-phosphate ketol-isomerase (EC 5.3.1.9), encoded by BB92_RS02270 or WP_000789986.1. MetaNetX MNXR69084.
- beta-D-glucose 6-phosphate <-> D-Fructose 6-phosphate in the cytosol. beta-D-Glucose 6-phosphate ketol-isomerase (EC 5.3.1.9), encoded by WP_000789986.1 or BB92_RS02270. MetaNetX MNXR82946.
- ATP + D-Fructose 6-phosphate -> ADP + D-Fructose 1,6-bisphosphate + H+ in the cytosol. Phosphofructokinase (EC 2.7.1.11), encoded by 868164.3.2065_23.peg or 868164.3.4482_22.peg. MetaNetX MNXR102507.
- D-Fructose 1,6-bisphosphate <-> Dihydroxyacetone phosphate + Glyceraldehyde 3-phosphate in the cytosol. Fructose-Bisphosphate Aldolase (EC 4.1.2.13), encoded by 868164.3.2520_4.peg or 868164.3.3343_5.peg. Rhea 14732; KEGG R01068; MetaNetX MNXR99459.
- Dihydroxyacetone phosphate <-> Glyceraldehyde 3-phosphate in the cytosol. Triose-Phosphate Isomerase (EC 5.3.1.1), encoded by 868164.3.4486_45.peg. KEGG R01015; MetaNetX MNXR104918.
- Glyceraldehyde 3-phosphate + NAD+ + phosphate <-> 3-Phospho-D-glyceroyl phosphate + H+ + NADH in the cytosol. Glyceraldehyde-3-Phosphate Dehydrogenase (EC 1.2.1.12, 1.2.1.59), no gene assigned. Rhea 10303; KEGG R01061; MetaNetX MNXR100040.
- 3-Phospho-D-glyceroyl phosphate + H2O -> 3-Phospho-D-glycerate + H+ + phosphate in the cytosol. Acylphosphatase (EC 3.6.1.7), encoded by BB92_RS18320. KEGG R01515; MetaNetX MNXR95410.
- 3-Phospho-D-glycerate + ATP <-> 3-Phospho-D-glyceroyl phosphate + ADP in the cytosol. Phosphoglycerate Kinase (EC 2.7.2.3), encoded by 868164.3.3344_30.peg. Rhea 14804; KEGG R01512; MetaNetX MNXR102538.
- 3-Phospho-D-glyceroyl phosphate <-> 2,3-bisphosphonato-D-glycerate(5-) + H+ in the cytosol. Diphosphoglyceromutase (EC 5.4.2.4), encoded by BB92_RS12045. MetaNetX MNXR97765.
- D-Glycerate 2-phosphate <-> 3-Phospho-D-glycerate in the cytosol. Phosphoglycerate Mutase (EC 5.4.2.1, 5.4.2.11, 5.4.2.12), encoded by 868164.3.4106_34.peg or 868164.3.4999_33.peg or 868164.3.679_33.peg. Rhea 15904; KEGG R01518; MetaNetX MNXR102547.
- D-Fructose 1,6-bisphosphate + H2O -> D-Fructose 6-phosphate + phosphate in the cytosol. Fructose-Bisphosphatase (EC 3.1.3.11), encoded by 868164.3.3348_10.peg or 868164.3.4492_10.peg or 868164.3.4901_8.peg. MetaNetX MNXR99465.
- D-Glucose 6-phosphate <-> D-Fructose 6-phosphate in the cytosol. Glucose-6-Phosphate Isomerase (EC 5.3.1.9), encoded by 868164.3.4586_27.peg. MetaNetX MNXR102535.
- beta D-Glucose 1-phosphate <-> beta-D-glucose 6-phosphate in the cytosol. phosphoglucomutase (EC 5.4.2.2), encoded by (BB92_RS16075 or WP_000775794.1) or (WP_000775794.1 or BB92_RS16075). MetaNetX MNXR6562.
- D-Glucose 1-phosphate <-> D-Glucose 6-phosphate in the cytosol. Phosphoglucomutase (EC 5.4.2.2, 5.4.2.5, 5.4.2.8), encoded by (BB92_RS19925 or WP_001297249.1) or (WP_000775794.1 or BB92_RS16075). KEGG R08639; MetaNetX MNXR102548.
- H2O + Salicin 6-phosphate -> 2-(Hydroxymethyl)phenol + beta-D-glucose 6-phosphate in the cytosol. Salicin 6 phosphate glucohydrolase (EC 3.2.1.86), encoded by BB92_RS09105 or (WP_001336277.1 or BB92_RS08175 or WP_000110363.1 or WP_000078757.1) or (WP_000078757.1 or BB92_RS08175 or WP_000110363.1 or WP_001336277.1). MetaNetX MNXR54928.
- Arbutin 6-phosphate + H2O -> D-Glucose 6-phosphate + Hydroquinone in the cytosol. Arbutin 6-phosphate glucohydrolase (EC 3.2.1.86), encoded by WP_000078757.1 or WP_001336277.1 or BB92_RS08175 or WP_000110363.1. MetaNetX MNXR80352.
- Arbutin 6-phosphate + H2O -> beta-D-glucose 6-phosphate + Hydroquinone in the cytosol. Arbutin 6-phosphate glucohydrolase (EC 3.2.1.86), encoded by BB92_RS09105 or (WP_000078757.1 or WP_001336277.1 or BB92_RS08175 or WP_000110363.1) or (WP_001336277.1 or WP_000110363.1 or BB92_RS08175 or WP_000078757.1). MetaNetX MNXR79708.
- alpha-D-Hexose 1-phosphate <-> alpha-D-Hexose 6-phosphate in the cytosol. alpha-D-Hexose 1-phosphate 1,6-phosphomutase, encoded by WP_000775794.1 or BB92_RS16075.
- Ethanol + NAD+ <-> Acetaldehyde + H+ + NADH in the cytosol. alcohol dehydrogenase (ethanol) (EC 1.1.1.1, 1.1.1.71), encoded by (BB92_RS01030 or WP_000741518.1 or BB92_RS04755 or BB92_RS21450 or WP_001058802.1 or BB92_RS16595) or (WP_001058802.1 or BB92_RS16595 or BB92_RS01030 or WP_000741518.1 or BB92_RS04755 or BB92_RS21450). Rhea 25293; KEGG R00754; MetaNetX MNXR95725.
- Acetaldehyde + H2O + NAD+ -> Acetate + 2 H+ + NADH in the cytosol. Aldehyde Dehydrogenase (Acetaldehyde, NAD) (EC 1.2.1.3, 1.2.1.5), encoded by WP_000183980.1 or WP_001422901.1 or WP_000153502.1. Rhea 25297; KEGG R00710; MetaNetX MNXR95749.
- Acetate + ATP + CoA -> Acetyl-CoA + AMP + Diphosphate in the cytosol. Acetyl Coenzyme A Synthetase (EC 6.2.1.1), encoded by BB92_RS02045 or WP_000078239.1. Rhea 23179; KEGG R00235; MetaNetX MNXR95413.
- S-Acetyldihydrolipoamide + CoA <-> Acetyl-CoA + dihydrolipoamide in the cytosol. pyruvate dehydrogenase (dihydrolipoamide) reversible (EC 2.3.1.12), encoded by BB92_RS22465. MetaNetX MNXR55828.
- dihydrolipoamide + NAD+ -> H+ + lipoamide + NADH in the cytosol. pyruvate dehydrogenase (dihydrolipoamide dehydrogenase) (EC 1.8.1.4), encoded by BB92_RS22460 or BB92_RS22460 or BB92_RS21555. MetaNetX MNXR55548.
- 6-Phospho-beta-D-glucosyl-(1,4)-D-glucose + H2O -> D-Glucose 6-phosphate + D-glucose in the cytosol. 6-phospho-beta-glucosidase (EC 3.2.1.86), encoded by (WP_000078757.1 or BB92_RS08175 or WP_000110363.1 or WP_001336277.1) or (WP_000078757.1 or WP_000110363.1 or BB92_RS08175 or WP_001336277.1). MetaNetX MNXR93692.
- beta D-glucose <-> D-glucose in the cytosol. aldose 1-epimerase (glucose), reversible (EC 5.1.3.3), encoded by (WP_001295268.1 or BB92_RS19600) or BB92_RS19585. MetaNetX MNXR93728.
- ATP + D-glucose -> ADP + D-Glucose 6-phosphate + H+ in the cytosol. Hexokinase (D-Glucose:ATP) (EC 2.7.1.1, 2.7.1.2), encoded by WP_000170346.1 or BB92_RS10430. Rhea 17828; KEGG R00299; MetaNetX MNXR100612.
- D-Glycerate 2-phosphate <-> H2O + Phosphoenolpyruvate in the cytosol. Enolase (EC 4.2.1.11), encoded by 868164.3.3179_3.peg. Rhea 10167; KEGG R00658; MetaNetX MNXR97932.
- ADP + H+ + Phosphoenolpyruvate -> ATP + Pyruvate in the cytosol. Pyruvate Kinase (EC 2.7.1.40), encoded by 868164.3.2013_36.peg or 868164.3.2207_36.peg. Rhea 18160; KEGG R00200; MetaNetX MNXR103371.
- L-lactate + NAD+ <-> H+ + NADH + Pyruvate in the cytosol. L-Lactate Dehydrogenase (EC 1.1.1.27), encoded by BB92_RS04670 or BB92_RS04670. Rhea 23447; KEGG R00703; MetaNetX MNXR101040.
- ATP + H2O + Pyruvate -> AMP + 2 H+ + Phosphoenolpyruvate + phosphate in the cytosol. phosphoenolpyruvate synthase (EC 2.7.9.2), encoded by WP_000069375.1 or BB92_RS13945. MetaNetX MNXR4414.
- ATP + D-Fructose 1-phosphate -> ADP + D-Fructose 1,6-bisphosphate + H+ in the cytosol. fructose-1-phosphate kinase (EC 2.7.1.56), encoded by (unknown gene and (BB92_RS11470 or WP_000091263.1)) or (WP_000053415.1 or BB92_RS19595). MetaNetX MNXR2301.
- D-Glucose 1-phosphate + H2O -> D-glucose + phosphate in the cytosol. Glucose-1-phosphatase, irreversible, encoded by BB92_RS18155.
- ATP + D-Glucose 1-phosphate + H+ -> ADP alpha-D-glucoside(2-) + Diphosphate in the cytosol. glucose-1-phosphate adenylyltransferase (EC 2.7.7.27), encoded by (WP_000253975.1 or BB92_RS05480) and unknown gene. MetaNetX MNXR33815.
- ATP + beta D-glucose -> ADP + beta-D-glucose 6-phosphate + H+ in the cytosol. ATPD-glucose 6-phosphotransferase (EC 2.7.1.1), encoded by BB92_RS10430 or WP_000170346.1. MetaNetX MNXR5673.
- 3-Phospho-D-erythronate <-> H2O + Phosphoenol-4-deoxy-3-tetrulosonate in the cytosol. 3-Phospho-D-erythronate hydro-lyase, encoded by WP_001255628.1 or BB92_RS11005.
- ATP + D-Tagatose 6-phosphate -> ADP + H+ + D-Tagatose 1,6-biphosphate in the cytosol. Phosphofructokinase (EC 2.7.1.11), encoded by ((BB92_RS11470 or WP_000091263.1) and unknown gene) or BB92_RS02835 or (WP_000053415.1 or BB92_RS19595). MetaNetX MNXR4173.
- D-Glyceraldehyde + H2O + NAD+ <-> D-glycerate + 2 H+ + NADH in the cytosol. D-Glyceraldehyde:NAD+ Oxidoreductase Ec:1.2.1.3, encoded by WP_001422901.1 or WP_000153502.1 or WP_000183980.1. MetaNetX MNXR2740.

Genes: WP_000110363.1, BB92_RS08175, WP_001336277.1, WP_000078757.1, BB92_RS09105, BB92_RS02045, WP_000078239.1, BB92_RS18320, WP_000775794.1, BB92_RS16075, BB92_RS01030, WP_000741518.1, BB92_RS04755, BB92_RS21450, WP_001058802.1, BB92_RS16595, WP_000183980.1, WP_001422901.1, WP_000153502.1, BB92_RS12045, 868164.3.3179_3.peg, 868164.3.2520_4.peg, 868164.3.3343_5.peg, 868164.3.3348_10.peg, 868164.3.4492_10.peg, 868164.3.4901_8.peg, BB92_RS11470, WP_000091263.1, WP_000053415.1, BB92_RS19595, BB92_RS18155, BB92_RS02270, WP_000789986.1, WP_001295268.1, BB92_RS19600, BB92_RS19585, WP_000253975.1, BB92_RS05480, WP_000170346.1, BB92_RS10430, BB92_RS04670, BB92_RS22465, BB92_RS22460, BB92_RS21555, WP_001255628.1, BB92_RS11005, 868164.3.2065_23.peg, 868164.3.4482_22.peg, BB92_RS02835, 868164.3.4586_27.peg, 868164.3.3344_30.peg, 868164.3.4106_34.peg, 868164.3.4999_33.peg, 868164.3.679_33.peg, BB92_RS19925, WP_001297249.1, WP_000069375.1, BB92_RS13945, 868164.3.2013_36.peg, 868164.3.2207_36.peg, 868164.3.4486_45.peg